Pathway: Nitrogen metabolism - Bradyrhizobium sp. I71
KEGG pathway brai00910
Organism: Bradyrhizobium sp. I71 (Prokaryotes > Bacteria > Alphaproteobacteria > Bradyrhizobium)
Projected from a reference pathway through KEGG orthologs, so not all of it need apply to this organism.
Only part of this genome's gene assignments is listed here.
Class: Metabolism > Energy metabolism

The biological process of the nitrogen cycle is a complex interplay among different microorganisms catalyzing different reactions, where nitrogen is found in various oxidation states ranging from +5 in nitrate to -3 in ammonia. The core nitrogen cycle involves four reduction pathways and two oxidation pathways. Nitrogen fixation is the process of reducing atmospheric molecular nitrogen to ammonia, a biologically useful reduced form incorporated into amino acids and other vital compounds. The ability of fixing atmospheric nitrogen by the nitrogenase enzyme complex is present in restricted prokaryotes (diazotrophs). The other reduction pathways are assimilatory nitrate reduction and dissimilatory nitrate reduction both for conversion to ammonia, and denitrification. Denitrification is a respiration in which nitrate or nitrite is reduced as a terminal electron acceptor under low oxygen or anoxic conditions, producing gaseous nitrogen compounds (N2, NO and N2O) to the atmosphere. The two oxidation pathways are nitrification and anaerobic ammonium oxidation (anammox). Nitrification is the oxidation of ammonia (NH3) with oxygen into nitrite followed by the oxidation of nitrite into nitrate. The first step is performed by ammonia-oxidizing microorganisms (e.g., Nitrosomonas and Nitrosococcus) and the second step by nitrite-oxidizing microorganisms (e.g., Nitrobacter). Anammox is a biochemical process of oxidizing ammonium (NH4+) into dinitrogen gas (N2) using nitrite as an electron acceptor. It occurs in the anammoxosome, a membrane bound compartment inside the cytoplasm, of anammox bacteria (e.g., Planctomycetes).

Denitrification, nitrate => nitrogen (module M00529, complete in this genome):
1) Nitrate <=> Nitrite. Nitrite + Acceptor + H2O <=> Nitrate + Reduced acceptor (R00798, EC 1.7.99.-). Catalysed by nitrate reductase (cytochrome): napA (FJV43_11065).
Alternative to step 1: Nitrate => Nitrite. 2 Ferrocytochrome + Nitrate <=> 2 Ferricytochrome + Nitrite + H2O (R03071, EC 1.9.6.1). Catalysed by nitrate reductase (cytochrome): napA.
2) Nitrite => Nitric oxide. Nitric oxide + H2O + Ferricytochrome c <=> Nitrite + Ferrocytochrome c + H+ (R00783, EC 1.7.2.1). Catalysed by nitrite reductase (NO-forming): nirK (FJV43_11305). Alternatively: Nitric oxide + H2O + Oxidized azurin <=> Nitrite + Reduced azurin + H+ (R00785, EC 1.7.2.1). Catalysed by nitrite reductase (NO-forming): nirK.
3) Nitric oxide => Nitrous oxide. Reaction R00294.
4) Nitrous oxide => Nitrogen. Nitrogen + 2 Ferricytochrome c + H2O <=> Nitrous oxide + 2 Ferrocytochrome c + 2 H+ (R02804, EC 1.7.2.4). Catalysed by nitrous-oxide reductase: nosZ (FJV43_35580).

Further reactions:
Nitrogen => Ammonia. 16 ATP + Nitrogen + 8 Reduced ferredoxin + 8 H+ + 16 H2O <=> 16 Orthophosphate + 16 ADP + 8 Oxidized ferredoxin + 2 Ammonia + Hydrogen (R05185, EC 1.18.6.1). Catalysed by nitrogenase molybdenum-iron protein alpha chain: nifD (FJV43_07455); nitrogenase iron protein NifH: nifH (FJV43_07245).
L-Glutamate <=> Ammonia. L-Glutamate + NADP+ + H2O <=> 2-Oxoglutarate + Ammonia + NADPH + H+ (R00248, EC 1.4.1.13). Catalysed by glutamate synthase (NADPH) large chain: gltB (FJV43_21830).
L-Glutamine => L-Glutamate. 2 L-Glutamate + NADP+ <=> L-Glutamine + 2-Oxoglutarate + NADPH + H+ (R00114, EC 1.4.1.13). Catalysed by glutamate synthase (NADPH) large chain: gltB.
HCO3- + Cyanate => Carbamate. Cyanate + H+ + HCO3- <=> CO2 + Carbamate (R03546, EC 4.2.1.104). Catalysed by cyanate lyase: cynS (FJV43_04710).

Other genes on the map:
ntrB (FJV43_04720): nitrate/nitrite transport system permease protein [K15577]
ntrB (FJV43_27425): nitrate/nitrite transport system permease protein [K15577]

Modules complete in this genome:
Denitrification, nitrate => nitrogen (M00529)
